A KEGG organism pathway
Organism: Lacticaseibacillus paracasei LC2W (Prokaryotes > Bacteria > Bacilli > Lacticaseibacillus)
Genes are placed on KEGG's reference pathway by orthology. The organism may not use every step.

Genes:
ddl (LC2W_0127): UDP-N-acetylmuramate--L-alanine ligase [K01921; EC 6.3.2.4]
LC2W_2712: Possible alanine racemase [K01775; EC 5.1.1.1]
LC2W_2716: MurF [K01929; EC 6.3.2.10]
LC2W_1447: Phospho-N-acetylmuramoyl-pentapeptide-transferase [K01000; EC 2.7.8.13]
LC2W_1449: UDP-N-acetylglucosamine--N-acetylmuramyl-(pentapeptide) pyrophosphoryl-undecaprenol N-acetylglucosamine transferase 2 [K02563; EC 2.4.1.227]

The pathway described above: Vancomycin resistance - Lacticaseibacillus paracasei LC2W
KEGG pathway lce01502
Class: Human Diseases > Drug resistance: antimicrobial

Vancomycin (VCM) is a glycopeptide antibiotic agent that inhibits the synthesis of peptidolgycan in the production of bacterial cell walls. It is active in most Gram-positive bacteria and acts by binding to the D-Ala-D-Ala C-terminus of pentapeptide, thus blocking the addition of subunits to the peptidoglycan backbone. The resistance to VCM was first described among enterococci in the late 1980s in Europe. Subsequently, vancomycin-resistant enteococci (VRE) have been observed in many countries. The genes encoding resistance are carried on plasmids that can tranfer themselves from cell to cell and on tranponsons that can jump from plamids to the chromosome. Up to now, at least six resistance operon types are characterized, namely VanA, VanB, VanC, VanD, VanE and VanG. The VanA and VanB operons are detected on plasmids or in the chromosome, whereas the rest are found in the chromosome. In addition, Streptomyces, which is non-pathogenic, non-glycopeptide-producing actinomycete, also shows high-level resistance to VCM. In Streptomyces, novel genes (vanK and vanJ) are characterized with no counterparts found in the resistance clusters of pathogenic bacteria. The expression of vancomycin resistance pathway is induced by the VanS-VanR two component system, and D-Ala-D-Lac or D-Ala-D-Ser dipsipeptides are formed in place of D-Ala-D-Ala dipeptide. Thus, VCM cannot bind to pentadepsipeptide[D-Lac] or pentadepsipeptide[D-Ser]. The D-Ala-D-Lac variation shows high levels of resistance to VCM, especially in VanA type, wheras the D-Ala-D-Ser variation shows low levels of resistance. The modified pepidoglycan can interact with cross-linking enzymes (PBPs), thus cell wall is successfully formed.
